Methionine and cysteine metabolism in Lactobacillus crispatus 214 1
Subsystem of AGORA2 Lactobacillus crispatus 214 1, a genome-scale metabolic model of Lactobacillus crispatus 214 1, version 2.01. It holds 5 reactions and 5 genes.
Reactions are grouped by the subsystem they have in other AGORA2 strains.

- L-homocysteine + S-Methyl-L-methionine => H+ + 2 L-methionine in the cytoplasm. Homocysteine Methyltransferase (EC 2.1.1.10), encoded by HMPREF0891_RS05395 or HMPREF0891_RS09340.
- ATP + H2O + L-methionine => S-Adenosyl-L-methionine + phosphate + Diphosphate in the cytoplasm. Methionine Adenosyltransferase (EC 2.5.1.6), encoded by HMPREF0891_RS00265.
- S-Adenosyl-L-methionine + L-homocysteine => S-Adenosyl-L-homocysteine + H+ + L-methionine in the cytoplasm. homocysteine S-methyltransferase (EC 2.1.1.10), encoded by HMPREF0891_RS09340 or HMPREF0891_RS05395.
- S-Adenosyl-L-homocysteine + H2O <=> Adenine + S-Ribosyl-L-homocysteine in the cytoplasm. S-adenosylhomocysteine nucleosidase reversible (EC 3.2.2.9), encoded by HMPREF0891_RS08860 and HMPREF0891_RS08860.
- L-Methionine Sulfoxide + Reduced thioredoxin <=> H2O + L-methionine + Oxidized thioredoxin in the cytoplasm. L-methionine-S-oxide reductase, reversible (EC 1.8.4.13, 1.8.4.14), encoded by HMPREF0891_RS02310.

Genes: HMPREF0891_RS08860, HMPREF0891_RS09340, HMPREF0891_RS05395, HMPREF0891_RS00265, HMPREF0891_RS02310